EMBL GEMs Thiobacillus denitrificans ATCC 25259, a genome-scale metabolic model of Thiobacillus denitrificans ATCC 25259: subsystems with one or two reactions
The model file names no subsystems; reactions are grouped by the subsystem or pathway that their identifiers have in BiGG, VMH, KEGG or MetaCyc, so a group may be only a fragment of its pathway.

Aminosugars metabolism
1. Phosphoacetylglucosamine mutase, EC 5.4.2.3
   N-Acetyl-D-glucosamine 6-phosphate ⇌ N-Acetyl-D-glucosamine 1-phosphate  (cytosol)

Nucleotides and nucleic acids
1. Deoxycytidine kinase, EC 2.7.1.145, 2.7.1.213, 2.7.1.74
   ATP + Deoxycytidine → ADP + DCMP + H+  (cytosol)
2. Deoxyinosine kinase
   ATP + Deoxyinosine → ADP + DIMP  (cytosol)
   Genes: WP_011312564.1

Purine synthesis
1. Adenosine kinase
   Adenosine + GTP → AMP + GDP + H+  (cytosol)
   Genes: WP_011310684.1
2. Adenosine kinase
   Adenosine + DGTP → AMP + DGDP + H+  (cytosol)
   Genes: WP_011310684.1

Thiamine metabolism
1. 4 amino 5 hydroxymethyl 2 methylpyrimidine synthetase
   5-amino-1-(5-phospho-D-ribosyl)imidazole + 2 H+ → 4-Amino-5-hydroxymethyl-2-methylpyrimidine + Glycolaldehyde + Phosphate  (cytosol)
2. Thiaminase, EC 3.5.99.2
   H2O + Thiamin → 4-Amino-5-hydroxymethyl-2-methylpyrimidine + 4-Methyl-5-(2-hydroxyethyl)-thiazole + H+  (cytosol)

Purine metabolism (De novo)
1. Phosphoribosylaminoimidazole carboxylase  ATP dependent
   5-amino-1-(5-phospho-D-ribosyl)imidazole + ATP + CO2 + H2O → 5-amino-1-(5-phospho-D-ribosyl)imidazole-4-carboxylate + ADP + 2 H+ + Phosphate  (cytosol)
   Genes: WP_011313173.1 and WP_011313174.1

Stickland Reaction
1. D-alanine transaminase, EC 2.6.1.21
   2-Oxoglutarate + D-Alanine ⇌ D-Glutamate + Pyruvate  (cytosol)
   Genes: WP_011310780.1

1 2 Propanediol Catabolism
1. Alcohol dehydrogenase Propanal, EC 1.1.1.202
   H+ + NADH + Propanal ⇌ NAD+ + 1-Propanol  (cytosol)
   Genes: WP_011312279.1

Aromatic Compound degradation
1. Benzoylsuccinyl-CoA thiolase
   CoA + 4 H+ + O-Succinylbenzoyl-CoA ⇌ Succinyl-CoA + Benzoyl-CoA  (cytosol)
2. Succinyl:benzoate CoA transferase
   4 H+ + Succinyl-CoA + Benzoate ⇌ Succinate + Benzoyl-CoA  (cytosol)

Cellulose Metabolism
1. Cellobiose phosphorylase, EC 2.4.1.20
   Phosphate + Cellobiose ⇌ D-Glucose 1-phosphate + D-Glucose  (cytosol)
   Genes: WP_011311816.1

Transport, ABC system
1. Choline sulfate ABC transporter
   ATP [cytosol] + H2O [cytosol] + Choline sulfate [periplasm] → ADP [cytosol] + H+ [cytosol] + Phosphate [cytosol] + Choline sulfate [cytosol]

Alternate Carbon and Nitrogen source, Amines and Polyamines Metabolism
1. CHOLINE-SULFATASE-RXN, EC 3.1.6.6
   H2O + Choline sulfate → Choline + H+ + Sulfate  (cytosol)
   Genes: WP_011310819.1

Nucleotide Metabolism
1. CTP synthase  NH3, EC 6.3.4.2
   ATP + Ammonium + UTP → ADP + CTP + 2 H+ + Phosphate  (cytosol)
   Genes: WP_011311131.1

Putative Transporters
1. Cyanate transport via proton symport
   Cyanate [extracellular space] + H+ [extracellular space] → Cyanate [cytosol] + H+ [cytosol]
2. D-galactarte transport via proton symport, reversible
   D-Galactarate [extracellular space] + H+ [extracellular space] ⇌ D-Galactarate [cytosol] + H+ [cytosol]

Membrane bioenergetics
1. Menaquinol oxidase  71 protons
   2 H+ [cytosol] + 0.5 O2 [cytosol] + Menaquinol 7 [cytosol] → H2O [cytosol] + 2 H+ [extracellular space] + Menaquinone 7 [cytosol]
2. NADH dehydrogenase  Menaquinone 7  no proton
   H+ + NADH + Menaquinone 7 → NAD+ + Menaquinol 7  (cytosol)
   Genes: WP_011312737.1

Riboflavin metabolism
1. GTP cyclohydrolase II
   GTP + 3 H2O → Formate + 2 H+ + Diphosphate + 2 5 Diamino 6 hydroxy 4 5 phosphoribosylamino pyrimidine  (cytosol)
   Genes: WP_011312702.1
2. Diaminohydroxyphosphoribosylaminopyrimidine deaminase
   H+ + H2O + 2 5 Diamino 6 hydroxy 4 5 phosphoribosylamino pyrimidine → 5-Amino-6-(5'-phosphoribosylamino)uracil + Ammonium  (cytosol)
   Genes: WP_011312680.1

Pyrimidine catabolism
1. Dihydrouracil dehydrogenase (NADP), EC 1.3.1.2
   5,6-dihydrouracil + NADP+ ⇌ H+ + NADPH + Uracil  (cytosol)
   Genes: WP_011312979.1

Fatty acid activation
1. Fatty acid  CoA ligase  hexadecanoate, EC 6.2.1.3
   ATP + CoA + Hexadecanoate (n-C16:0) → AMP + Palmitoyl-CoA (n-C16:0CoA) + Diphosphate  (cytosol)
   Genes: WP_011313109.1

Carbohydrates and related molecules
1. FORAMD, EC 3.5.1.49
   H2O + Formamide → Formate + Ammonium  (cytosol)
2. Methyl cis aconitase
   2-Methylcitrate ⇌ Methylisocitrate  (cytosol)

Glyoxylate Metabolism
1. Glyoxalate carboligase, EC 4.1.1.47
   2 Glyoxylate + H+ → 2-Hydroxy-3-oxopropanoate + CO2  (cytosol)

Glyoxylate and dicarboxylate metabolism
1. Glycolate oxidase, EC 1.1.3.15
   Glycolate + O2 → Glyoxylate + Hydrogen peroxide  (cytosol)
   Genes: WP_011312510.1

Calvin cycle/Pentose phosphate pathway
1. Glyoxalase I; Ni-dependent, EC 4.4.1.5
   (R)-S-Lactoylglutathione ⇌ Reduced glutathione + Methylglyoxal  (cytosol)
   Genes: WP_011312855.1

Butanoate metabolism
1. HCO3 equilibration reaction, EC 4.2.1.1
   CO2 + H2O ⇌ H+ + Bicarbonate  (cytosol)
   Genes: WP_011313127.1 (can also be spontaneous)

Channel-type facilitator
1. Potassium transport out via proton antiport
   Potassium [cytosol] + H+ [extracellular space] → H+ [cytosol] + Potassium [extracellular space]
   Genes: WP_011311004.1 or WP_011311005.1 or WP_011311007.1 or WP_011311008.1 or WP_011311009.1

Anaplerotic Pathway
1. Lactate dehydrogenase
   Menaquinol 8 + 2 Pyruvate + Dihydrolipoyl carrier protein LarG ⇌ 2 D-Lactate + Menaquinone 8 + Lipoyl carrier protein LarG  (cytosol)

Glycine, serine and threonine metabolism
1. Dihydrolipoamide dehydrogenase
   NAD+ + Dihydrolipoyl carrier protein LarG → H+ + NADH + Lipoyl carrier protein LarG  (cytosol)
2. SER AL, EC 4.3.1.19
   L-Serine → H+ + Pyruvate + Ammonia  (cytosol)
   Genes: WP_011312875.1

Fructose and mannose metabolism
1. Mannose 1 phosphate guanylyltransferase, EC 2.7.7.13
   GTP + H+ + D-Mannose 1-phosphate → GDP-D-mannose + Diphosphate  (cytosol)
   Genes: WP_041432747.1

Polyprenyl Metabolism
1. 2C-methyl-D-erythritol 2,4 cyclodiphosphate dehydratase
   2-C-methyl-D-erythritol 2,4-cyclodiphosphate + H+ → 1-hydroxy-2-methyl-2-(E)-butenyl 4-diphosphate + H2O  (cytosol)
   Genes: WP_011311106.1

Photosynthesis
1. Mehler reaction, EC 1.6.3.2
   H+ + NADPH + 0.5 O2 → H2O + NADP+  (cytosol)
   Genes: WP_011312155.1

Other
1. Ammomnium proton dissociation
   H+ + Ammonia ⇌ Ammonium  (cytosol)
   Genes: none (spontaneous)

Biomass and maintenance functions
1. Nucleoside-triphosphatase (ATP), EC 3.6.4.9
   ATP + H2O → ADP + H+ + Phosphate  (cytosol)
   Genes: WP_011311645.1 or WP_011312050.1 or WP_011312354.1
2. ATP maintenance requirement, EC 3.6.1.15, 3.6.1.3, 3.6.1.5
   ATP + H2O → ADP + H+ + Phosphate  (cytosol)
   Genes: none (spontaneous)

Aromatic Acid Breakdown
1. Phenylacetic acid transport via outer membrane porin
   Phenylacetic acid [extracellular space] ⇌ Phenylacetic acid [periplasm]
   Genes: WP_011312728.1

Gluconeogenesis
1. Pyruvate dehydrogenase (lipoamide), EC 1.2.4.1
   H+ + Pyruvate + Lipoamide → CO2 + S-Acetyldihydrolipoamide  (cytosol)
   Genes: WP_011311166.1 or WP_011311984.1
2. Pyruvate dehydrogenase (dihydrolipoamide) reversible, EC 2.3.1.12
   CoA + S-Acetyldihydrolipoamide ⇌ Acetyl-CoA + Dihydrolipoamide  (cytosol)

Respiration
1. Polyphosphate kinase
   ATP + Diphosphate → ADP + Inorganic triphosphate  (cytosol)
   Genes: WP_011311597.1 or WP_011313041.1
2. Polyphosphate kinase
   ATP + Phosphate → ADP + Diphosphate  (cytosol)
   Genes: WP_011313041.1

Alternate Carbon source
1. Raffinose hydrolase, EC 3.2.1.26
   H2O + Raffinose → D-Fructose + Melibiose  (periplasm)

Pentose and glucuronate interconversions
1. RBK Dr, EC 2.7.1.16, 2.7.1.47
   ATP + D-Ribulose → ADP + H+ + D-Ribulose 5-phosphate  (cytosol)

Alanine, aspartate and glutamate metabolism
1. Serine-pyruvate aminotransferase, EC 2.6.1.51
   Pyruvate + L-Serine ⇌ L-Alanine + Hydroxypyruvate  (cytosol)
   Genes: WP_011313021.1

Oxidoreduction of electron transfer metabolites
1. Succinyl-coA reductase (NADPH), EC 1.2.1.76
   H+ + NADPH + Succinyl-CoA ⇌ CoA + NADP+ + Succinic semialdehyde  (cytosol)

Sulfur metabolism
1. Thiosulfate Reductase, EC 2.8.1.3
   2 Reduced glutathione + Thiosulfate ⇌ Oxidized glutathione + Hydrogen sulfide + Sulfite  (cytosol)
2. Sulfite reductase (NADPH2), EC 1.8.1.2
   5 H+ + 3 NADPH + Sulfite → 3 H2O + Hydrogen sulfide + 3 NADP+  (cytosol)

Cofactor and Prosthetic Group Metabolism
1. Hydrogen peroxide reductase (thioredoxin), EC 1.11.1.16
   Hydrogen peroxide + Reduced thioredoxin → 2 H2O + Oxidized thioredoxin  (cytosol)
   Genes: (WP_011310549.1 and WP_011311098.1) or (WP_011310549.1 and WP_011312518.1) or (WP_011311098.1 and WP_011312913.1) or (WP_011312518.1 and WP_011312913.1)

Nucleotide interconversion
1. TMDSf, EC 2.1.1.45
   DUMP + Reduced FMN + 5,10-Methylenetetrahydrofolate → DTMP + FMN + 5,6,7,8-Tetrahydrofolate  (cytosol)

Tryptophan metabolism
1. Tryptophan transaminase, EC 2.6.1.27
   2-Oxoglutarate + L-Tryptophan ⇌ L-Glutamate + Indolepyruvate  (cytosol)
   Genes: WP_011312484.1